Ubiquinone and other terpenoid-quinone biosynthesis in Saccharomyces cerevisiae S288C
Subsystem of The Consensus Genome-Scale Metabolic Model of Yeast (hongzhonglu/digital_cell_course), a genome-scale metabolic model of Saccharomyces cerevisiae S288C. It holds 4 reactions and 2 genes.

1. 3-hexaprenyl-4,5-dihydroxybenzoate hydroxylase
   3-hexaprenyl-4-hydroxybenzoic acid + 0.5 oxygen -> 3-hexaprenyl-4,5-dihydroxybenzoic acid  (cytoplasm)
   Genes: YAH1 or ARH1
   Evidence: PMID 15792955

2. 4-hydroxybenzoate formation
   4-hydroxybenzoyl-CoA + H2O -> 4-hydroxybenzoate + CoA + H+  (mitochondrion)
   Evidence: PMID 11583838

3. geranylgeranyltranstransferase
   geranylgeranyl diphosphate + isopentenyl diphosphate -> diphosphate + pentaprenyl diphosphate  (cytoplasm)
   Evidence: PMID 15792955

4. chorismate pyruvate lyase
   chorismate -> 4-hydroxybenzoate + pyruvate  (cytoplasm)

Genes: YAH1, ARH1